Path2Models BMID000000142634: Pentose phosphate pathway
Organism: Lactobacillus johnsonii DPC 6026
17 reactions and 14 genes.
The model assigns no subsystems; reactions are grouped by the KEGG pathway of their KEGG reaction, so a group may be only a fragment of its pathway. Arrows are two-way because the pipeline did not curate directions.

- D-fructofuranose 1,6-bisphosphate(4-) <=> D-glyceraldehyde 3-phosphate + glycerone phosphate in the intracellular. D-fructose-1,6-bisphosphate D-glyceraldehyde-3-phosphate-lyase (glycerone-phosphate-forming) (EC 4.1.2.13), encoded by LJP_0507.
- D-glyceraldehyde 3-phosphate + acetaldehyde <=> 2-deoxy-D-ribofuranose 5-phosphate(2-) in the intracellular. 2-deoxy-D-ribose-5-phosphate acetaldehyde-lyase (D-glyceraldehyde-3-phosphate-forming) (EC 4.1.2.4), encoded by LJP_1403.
- H(+) + 2-deoxy-D-ribofuranose 5-phosphate(2-) + ADP <=> ATP + Deoxyribose in the intracellular. R02750 (EC 2.7.1.15), encoded by LJP_0604.
- H(+) + D-fructofuranose 1,6-bisphosphate(4-) + ADP <=> ATP + beta-D-fructofuranose 6-phosphate(2-) in the intracellular. ATP:D-fructose-6-phosphate 1-phosphotransferase (EC 2.7.1.11), encoded by LJP_1085c.
- beta-D-fructofuranose 6-phosphate(2-) <=> alpha-D-glucose 6-phosphate(2-) in the intracellular. alpha-D-Glucose 6-phosphate ketol-isomerase (EC 5.3.1.9), encoded by LJP_1230c.
- alpha-D-glucose 6-phosphate(2-) <=> beta-D-glucose 6-phosphate(2-) in the intracellular. alpha-D-Glucose 6-phosphate ketol-isomerase (EC 5.1.3.15, 5.3.1.9), encoded by LJP_1230c.
- H(+) + 6-O-phosphono-D-glucono-1,5-lactone + NADPH <=> NADP(+) + beta-D-glucose 6-phosphate(2-) in the intracellular. D-glucose-6-phosphate:NADP+ 1-oxidoreductase (EC 1.1.1.49), encoded by LJP_0456.
- CO(2) + D-ribulose 5-phosphate(2-) + NADPH <=> 6-phosphonatooxy-D-gluconate + NADP(+) in the intracellular. 6-phospho-D-gluconate:NADP+ 2-oxidoreductase (decarboxylating) (EC 1.1.1.-, 1.1.1.44), encoded by LJP_1789c.
- H2O + 6-O-phosphono-D-glucono-1,5-lactone <=> H(+) + 6-phosphonatooxy-D-gluconate in the intracellular. 6-Phospho-D-glucono-1,5-lactone lactonohydrolase (EC 3.1.1.31), encoded by LJP_1325.
- H(+) + 6-phosphonatooxy-D-gluconate + ADP <=> ATP + D-gluconate in the intracellular. ATP:D-Gluconate 6-phosphotransferase (EC 2.7.1.12), encoded by LJP_0382.
- H2O + D-fructofuranose 1,6-bisphosphate(4-) <=> beta-D-fructofuranose 6-phosphate(2-) + phosphate in the intracellular. D-Fructose-1,6-bisphosphate 1-phosphohydrolase (EC 3.1.3.11), encoded by LJP_1085c.
- H(+) + AMP + D-fructofuranose 1,6-bisphosphate(4-) <=> ADP + beta-D-fructofuranose 6-phosphate(2-) in the intracellular. ADP:D-fructose-6-phosphate 1-phosphotransferase (EC 2.7.1.146), encoded by LJP_1085c.
- H(+) + AMP + 5-phosphoribosyl diphosphate <=> ATP + D-ribose 5-phosphate in the intracellular. ATP:D-ribose-5-phosphate diphosphotransferase (EC 2.7.6.1), encoded by LJP_0109 or LJP_0214.
- H(+) + ADP + D-ribose 5-phosphate <=> ATP + beta-D-ribose in the intracellular. ATP:D-ribose 5-phosphotransferase (EC 2.7.1.15), encoded by LJP_0604.
- D-ribulose 5-phosphate(2-) <=> D-ribose 5-phosphate in the intracellular. D-ribose-5-phosphate aldose-ketose-isomerase (EC 5.3.1.20, 5.3.1.6), encoded by LJP_0605.
- alpha-D-ribose 1-phosphate(2-) <=> D-ribose 5-phosphate in the intracellular. D-Ribose 1,5-phosphomutase (EC 5.4.2.2, 5.4.2.7), encoded by LJP_1290c.
- D-xylulose 5-phosphate(2-) <=> D-ribulose 5-phosphate(2-) in the intracellular. D-Ribulose-5-phosphate 3-epimerase (EC 5.1.3.1), encoded by LJP_0685.

Genes: LJP_0507, LJP_1085c, LJP_1230c, LJP_0604, LJP_1403, LJP_0109, LJP_0214, LJP_0605, LJP_0685, LJP_1789c, LJP_1325, LJP_0456, LJP_0382, LJP_1290c